C_beijerinckii_791 (DriesClose/Validation-PaRMMoSaHN): 4-oxopentanoate degradation
Organism: an organism or community that the file does not name
29 reactions and 6 genes.

1. Succinyl-CoA:acetyl-CoA C-acyltransferase, EC 2.3.1.9, 2.3.1.16
   CoA + 3-Oxoadipyl-CoA -> Acetyl-CoA + Succinyl-CoA  (cytosol)
   Genes: HFBJIN_02335 or HFBJIN_18645
   KEGG R00829; MetaNetX MNXR94967

2. acetyl-CoA:propanoyl-CoA 2-C-acetyltransferase, EC 2.3.1.9, 2.3.1.16
   Acetyl-CoA + Propionyl-CoA <-> CoA + 2-Methylacetoacetyl-CoA  (cytosol)
   Genes: HFBJIN_02335 or HFBJIN_18645
   KEGG R00927; MetaNetX MNXR95195

3. butanoyl-CoA:acetyl-CoA C-butanoyltransferase, EC 2.3.1.9, 2.3.1.16
   Acetyl-CoA + Butyryl-CoA <-> CoA + 3-Oxohexanoyl-CoA  (cytosol)
   Genes: HFBJIN_02335 or HFBJIN_18645
   KEGG R01177; MetaNetX MNXR95196

4. (3R)-3-Hydroxyacyl-CoA:NADP+ oxidoreductase, EC 1.1.1.36
   H+ + NADPH + 3-Oxohexanoyl-CoA <-> NADP + (R)-Hydroxyhexanoyl-CoA  (cytosol)
   Genes: HFBJIN_05825

5. Octanoyl-CoA:acetyl-CoA C-acyltransferase, EC 2.3.1.9, 2.3.1.16
   Acetyl-CoA + Octanoyl-CoA <-> CoA + 3-Oxodecanoyl-CoA  (cytosol)
   Genes: HFBJIN_02335 or HFBJIN_18645
   KEGG R03778; MetaNetX MNXR95198

6. (3R)-3-Hydroxyacyl-CoA:NADP+ oxidoreductase, EC 1.1.1.36
   H+ + NADPH + 3-Oxodecanoyl-CoA <-> NADP + (R)-Hydroxydecanoyl-CoA  (cytosol)
   Genes: HFBJIN_05825

7. myristoyl-CoA:acetylCoA C-myristoyltransferase, EC 2.3.1.9, 2.3.1.16
   Acetyl-CoA + Myristoyl-CoA <-> CoA + 3-Oxopalmitoyl-CoA  (cytosol)
   Genes: HFBJIN_02335 or HFBJIN_18645
   KEGG R03991; MetaNetX MNXR95203

8. Decanoyl-CoA:acetyl-CoA C-acyltransferase, EC 2.3.1.9, 2.3.1.16
   Acetyl-CoA + Decanoyl-CoA <-> CoA + 3-Oxododecanoyl-CoA  (cytosol)
   Genes: HFBJIN_02335 or HFBJIN_18645
   KEGG R04742; MetaNetX MNXR95200

9. (R)-Hydroxyacyl-CoA:NADP oxidoreductase, EC 1.1.1.36
   H+ + NADPH + 3-Oxododecanoyl-CoA <-> NADP + (R)-3-Hydroxydodecanoyl-CoA  (cytosol)
   Genes: HFBJIN_05825

10. Hexanoyl-CoA:acetyl-CoA C-acyltransferase, EC 2.3.1.9, 2.3.1.16
   Acetyl-CoA + Hexanoyl-CoA <-> CoA + 3-Oxooctanoyl-CoA  (cytosol)
   Genes: HFBJIN_02335 or HFBJIN_18645
   KEGG R04747; MetaNetX MNXR109092

11. (3R)-3-Hydroxyacyl-CoA:NADP+ oxidoreductase, EC 1.1.1.36
   H+ + NADPH + 3-Oxooctanoyl-CoA <-> NADP + (R)-Hydroxyoctanoyl-CoA  (cytosol)
   Genes: HFBJIN_05825

12. rxn03796, EC 2.3.1.9, 2.3.1.16
   CoA + Benzoyl acetyl-CoA <-> H+ + Acetyl-CoA + Benzoyl-CoA  (cytosol)
   Genes: HFBJIN_02335 or HFBJIN_18645
   KEGG R05506; MetaNetX MNXR109642

13. Acyl-CoA:acetyl-CoA C-acyltransferase, EC 2.3.1.9, 2.3.1.16
   Acetyl-CoA + Acyl-CoA <-> CoA + 3-Oxoacyl-CoA  (cytosol)
   Genes: HFBJIN_02335 or HFBJIN_18645
   KEGG R00391; MetaNetX MNXR100928

14. (3R)-3-Hydroxyacyl-CoA:NADP+ oxidoreductase, EC 1.1.1.36
   NADP + (R)-3-Hydroxyacyl-CoA <-> H+ + NADPH + 3-Oxoacyl-CoA  (cytosol)
   Genes: HFBJIN_05825
   KEGG R01779; MetaNetX MNXR107165

15. Lauroyl-CoA:acetyl-CoA C-acyltransferase, EC 2.3.1.9, 2.3.1.16
   Acetyl-CoA + Lauroyl-CoA <-> CoA + 3-Oxotetradecanoyl-CoA  (cytosol)
   Genes: HFBJIN_02335 or HFBJIN_18645
   KEGG R03858; MetaNetX MNXR95201

16. (3R)-3-Hydroxyacyl-CoA:NADP+ oxidoreductase, EC 1.1.1.36
   H+ + NADPH + 3-Oxotetradecanoyl-CoA <-> NADP + (R)-3-hydroxytetradecanoyl-coa  (cytosol)
   Genes: HFBJIN_05825

17. rxn07681, EC 2.3.1.9, 2.3.1.16
   Acetyl-CoA + OPC6-CoA <-> CoA + 3-Oxo-OPC8-CoA  (cytosol)
   Genes: HFBJIN_02335 or HFBJIN_18645
   KEGG R07891; MetaNetX MNXR111474

18. rxn07685, EC 2.3.1.9, 2.3.1.16
   Acetyl-CoA + OPC4-CoA <-> CoA + 3-Oxo-OPC6-CoA  (cytosol)
   Genes: HFBJIN_02335 or HFBJIN_18645
   KEGG R07895; MetaNetX MNXR111478

19. rxn07689, EC 2.3.1.9, 2.3.1.16
   Acetyl-CoA + (+)-7-Isojasmonic acid CoA <-> CoA + 3-Oxo-OPC4-CoA  (cytosol)
   Genes: HFBJIN_02335 or HFBJIN_18645
   KEGG R07899; MetaNetX MNXR111482

20. rxn07727, EC 2.3.1.9, 2.3.1.16
   Acetyl-CoA + (4Z,7Z,10Z,13Z,16Z,19Z)-Docosahexaenoyl-CoA <-> CoA + (6Z,9Z,12Z,15Z,18Z,21Z)-3-Oxotetracosahexa-6,9,12,15,18,21-enoyl-CoA  (cytosol)
   Genes: HFBJIN_02335 or HFBJIN_18645
   KEGG R07937; MetaNetX MNXR111520

21. rxn07743, EC 2.3.1.9, 2.3.1.16
   Acetyl-CoA + (4Z,7Z,10Z,13Z,16Z)-Docosapentaenoyl-CoA <-> CoA + (6Z,9Z,12Z,15Z,18Z)-3-Oxotetracosapenta-6,9,12,15,18-enoyl-CoA  (cytosol)
   Genes: HFBJIN_02335 or HFBJIN_18645
   KEGG R07953; MetaNetX MNXR111536

22. 7-methyl-3-oxo-6-octenoyl-CoA:acetyl-CoA C-acyltransferase, EC 2.3.1.9, 2.3.1.16
   CoA + 7-Methyl-3-oxo-6-octenoyl-CoA <-> Acetyl-CoA + 5-Methylhex-4-enoyl-CoA  (cytosol)
   Genes: HFBJIN_02335 or HFBJIN_18645
   KEGG R08091; MetaNetX MNXR111670

23. 3-methylcrotonyl-CoA:acetyl-CoA C-acyltransferase, EC 2.3.1.9, 2.3.1.16
   CoA + 5-Methyl-3-oxo-4-hexenoyl-CoA <-> H+ + Acetyl-CoA + Dimethylacryloyl-CoA  (cytosol)
   Genes: HFBJIN_02335 or HFBJIN_18645
   KEGG R08095; MetaNetX MNXR111674

24. Butanoate:CoA ligase (AMP-forming), EC 6.2.1.3
   ATP + CoA + Butyrate -> PPi + H+ + AMP + Butyryl-CoA  (cytosol)
   Genes: HFBJIN_10905
   KEGG R01176; MetaNetX MNXR106852

25. acetyl-CoA C-acyltransferase, putative / 3-ketoacyl-CoA thiolase, putative, EC 2.3.1.9, 2.3.1.16
   CoA + 3alpha,7alpha-Dihydroxy-5beta-24-oxocholestanoyl-CoA -> Propionyl-CoA + Chenodeoxyglycocholoyl-CoA  (cytosol)
   Genes: HFBJIN_02335 or HFBJIN_18645

26. 3-ketoacyl-CoA thiolase, EC 2.3.1.9, 2.3.1.16
   CoA + 3-Oxostearoyl-CoA -> H+ + Acetyl-CoA + Palmitoyl-CoA  (cytosol)
   Genes: HFBJIN_02335 or HFBJIN_18645

27. 3_Hydroxybutyryl_CoA_reductase, EC 1.1.1.36
   NAD + M_3_Hydroxybutyryl_CoA <-> 2 H+ + NADH + Acetoacetyl-CoA  (cytosol)
   Genes: HFBJIN_05825

28. (R)-3-Hydroxybutanoyl-CoA:NADP+ oxidoreductase, EC 1.1.1.36
   H+ + NADPH + Acetoacetyl-CoA -> NADP + (R)-3-Hydroxybutanoyl-CoA  (cytosol)
   Genes: HFBJIN_05825
   KEGG R01977; MetaNetX MNXR107256

29. (S)-3-Hydroxybutanoyl-CoA:NADP+ oxidoreductase, EC 1.1.1.157
   2 H+ + NADPH + Acetoacetyl-CoA -> NADP + 3-Hydroxybutanoyl-CoA  (cytosol)
   Genes: HFBJIN_01740 or HFBJIN_05825 or HFBJIN_19555
   KEGG R05576; MetaNetX MNXR109694

Genes: HFBJIN_02335, HFBJIN_18645, HFBJIN_10905, HFBJIN_05825, HFBJIN_01740, HFBJIN_19555